Tyrosine Biosynthesis (PW327485)

Organism: Parabacteroides sp. D13
Category: Metabolic
Propagated by homology from PW000806

Summary:
Tyrosine is one of the amino acid used in protein synthesis. The tyrosine biosynthesis pathways is connected with the chorismate biosynthesis pathway. Chorismate biosynthesis produce the chorismate, which can further be converted to prephenate by T-protein. Combined with cofactor, NAD, prephenate has been further converted to 4-Hydroxyphenylpyruvic acid by T-protein with generated NADH and carbon dioxide. Tyrosine aminotransferase catalyzes 4-Hydroxyphenylpyruvic acid to tyrosine, and also converts glutamic acid to oxoglutaric acid. Tyrosine will be further catalyzed into various molecules such as 2-iminoacetate, p-Cresol, 5'Deoxyadenosine and L-Methionine; or it will be exported from cell via the lysine exporter.